SRR9205688.asm1 (Gibbons-Lab/2021_microbiome_course_data): Riboflavin metabolism
Organism: an organism or community that the file does not name
3 reactions and 4 genes.
The model file names no subsystems; reactions are grouped by the subsystem or pathway that their identifiers have in BiGG, VMH, KEGG or MetaCyc, so a group may be only a fragment of its pathway.

reaction | equation | compartment | EC | gene rule | PMID
Acid phosphatase (FMN) | FMN C17H19N4O9P + H2O → Phosphate + Riboflavin C17H20N4O6 | cytosol | 3.1.3.102, 3.1.3.2 | k141_46_111 or k141_59_55 | -
GTP cyclohydrolase II | GTP + 3 H2O → 2 5 Diamino 6 hydroxy 4 5 phosphoribosylamino pyrimidine + Formate + 2 H+ + Diphosphate | cytosol | - | k141_24_144 | -
Diaminohydroxyphosphoribosylaminopyrimidine deaminase | 2 5 Diamino 6 hydroxy 4 5 phosphoribosylamino pyrimidine + H2O + H+ → 5-Amino-6-(5'-phosphoribosylamino)uracil + Ammonium | cytosol | - | k141_41_35 | -